# Metabolic pathways - Pseudomonas wenzhouensis (part 8 of 9)
KEGG pathway pwz01100
Organism: Pseudomonas wenzhouensis (Prokaryotes > Bacteria > other Gammaproteobacteria > Pseudomonas)
Derived from the reference map by orthology, which does not show that the pathway is active here.

Further reactions
  UMP <=> Uracil. UMP + H2O <=> Uracil + D-Ribose 5-phosphate (R12955, EC 3.2.2.10). Catalysed by pyrimidine/purine-5'-nucleotide nucleosidase: J7655_02350.
  Riboflavin <=> FMN. FMN + H2O <=> Riboflavin + Orthophosphate (R00548, EC 3.1.3.102). Catalysed by FMN hydrolase / 5-amino-6-(5-phospho-D-ribitylamino)uracil phosphatase: J7655_01620.
  Thiamin diphosphate <=> Thiamin monophosphate. Thiamin diphosphate + H2O <=> Thiamin monophosphate + Orthophosphate (R00615, EC 3.6.1.-). Catalysed by ribosome biogenesis GTPase / thiamine phosphate phosphatase: rsgA.
  Thiamin diphosphate <=> Thiamin triphosphate. Thiamin diphosphate + ADP <=> Thiamin triphosphate + AMP (R11319, EC 2.7.4.3). Catalysed by adenylate kinase: adk.
  Inositol 1-phosphate <=> myo-Inositol. Inositol 1-phosphate + H2O <=> myo-Inositol + Orthophosphate (R01185, EC 3.1.3.25). Catalysed by myo-inositol-1(or 4)-monophosphatase: J7655_05295, J7655_15795.
  Menaquinone <=> Menaquinol. Menaquinone + H+ + NADH <=> Menaquinol + NAD+ (R02964, EC 1.6.5.2). Catalysed by NAD(P)H dehydrogenase (quinone): J7655_13470; NAD(P)H dehydrogenase (quinone): wrbA (J7655_07585); NAD(P)H dehydrogenase (quinone): J7655_15085.
  2-Polyprenyl-6-methoxyphenol <=> 2-Polyprenyl-6-methoxy-1,4-benzoquinone. 2-Polyprenyl-6-methoxyphenol + Oxygen <=> 2-Polyprenyl-6-methoxy-1,4-benzoquinone + H2O (R08773, EC 1.14.13.-). Catalysed by 2-octaprenyl-6-methoxyphenol hydroxylase: ubiH.
  2-Polyprenyl-6-methoxy-1,4-benzoquinone <=> 2-Polyprenyl-3-methyl-6-methoxy-1,4-benzoquinone. 2-Polyprenyl-6-methoxy-1,4-benzoquinone + S-Adenosyl-L-methionine <=> 2-Polyprenyl-3-methyl-6-methoxy-1,4-benzoquinone + S-Adenosyl-L-homocysteine (R08774). Catalysed by demethylmenaquinone methyltransferase / 2-methoxy-6-polyprenyl-1,4-benzoquinol methylase: ubiE.
  2-Polyprenyl-3-methyl-6-methoxy-1,4-benzoquinone <=> 2-Polyprenyl-3-methyl-5-hydroxy-6-methoxy-1,4-benzoquinone. 2-Polyprenyl-3-methyl-6-methoxy-1,4-benzoquinone + Reduced acceptor + Oxygen <=> 2-Polyprenyl-3-methyl-5-hydroxy-6-methoxy-1,4-benzoquinone + Acceptor + H2O (R08775, EC 1.14.13.-). Catalysed by 3-demethoxyubiquinol 3-hydroxylase: coq7.
  Links Ubiquinol and Ubiquinone. 2 Ubiquinol + Oxygen + 4 H+ <=> 2 Ubiquinone + 2 H2O + 4 H+ (R11325, EC 7.1.1.7). Catalysed by cytochrome bd ubiquinol oxidase subunit I: J7655_03650, J7655_13230; cytochrome bd ubiquinol oxidase subunit II: cydB (J7655_03655), cydB (J7655_13225).
  Links Ubiquinol and Ubiquinone. 2 Ubiquinol + Oxygen + 8 H+ <=> 2 Ubiquinone + 2 H2O + 8 H+ (R11335, EC 7.1.1.3). Catalysed by cytochrome o ubiquinol oxidase subunit II: cyoA (J7655_14205); cytochrome o ubiquinol oxidase subunit I: cyoB (J7655_14200).
  Carboxynorspermidine <=> Norspermidine. Carboxynorspermidine <=> Norspermidine + CO2 (R09082, EC 4.1.1.96). Catalysed by carboxynorspermidine decarboxylase: J7655_16280.
  meso-2,6-Diaminoheptanedioate <=> UDP-N-acetylmuramoyl-L-alanyl-gamma-D-glutamyl-meso-2,6-diaminopimelate. ATP + UDP-N-acetylmuramoyl-L-alanyl-D-glutamate + meso-2,6-Diaminoheptanedioate <=> ADP + Orthophosphate + UDP-N-acetylmuramoyl-L-alanyl-gamma-D-glutamyl-meso-2,6-diaminopimelate (R02788, EC 6.3.2.13). Catalysed by UDP-N-acetylmuramoyl-L-alanyl-D-glutamate--2,6-diaminopimelate ligase: J7655_04320.
  UDP-N-acetylmuramoyl-L-alanyl-gamma-D-glutamyl-meso-2,6-diaminopimelate <=> UDP-N-acetylmuramoyl-L-alanyl-D-glutamyl-6-carboxy-L-lysyl-D-alanyl-D-alanine. ATP + UDP-N-acetylmuramoyl-L-alanyl-gamma-D-glutamyl-meso-2,6-diaminopimelate + D-Alanyl-D-alanine <=> ADP + Orthophosphate + UDP-N-acetylmuramoyl-L-alanyl-D-glutamyl-6-carboxy-L-lysyl-D-alanyl-D-alanine (R04617, EC 6.3.2.10). Catalysed by UDP-N-acetylmuramoyl-tripeptide--D-alanyl-D-alanine ligase: J7655_04325.
  UDP-N-acetylmuramoyl-L-alanyl-D-glutamyl-6-carboxy-L-lysyl-D-alanyl-D-alanine <=> Undecaprenyl-diphospho-N-acetylmuramoyl-L-alanyl-D-glutamyl-meso-2,6-diaminopimeloyl-D-alanyl-D-alanine. UDP-N-acetylmuramoyl-L-alanyl-D-glutamyl-6-carboxy-L-lysyl-D-alanyl-D-alanine + di-trans,poly-cis-Undecaprenyl phosphate <=> UMP + Undecaprenyl-diphospho-N-acetylmuramoyl-L-alanyl-D-glutamyl-meso-2,6-diaminopimeloyl-D-alanyl-D-alanine (R05630, EC 2.7.8.13). Catalysed by phospho-N-acetylmuramoyl-pentapeptide-transferase: J7655_04330.
  Undecaprenyl-diphospho-N-acetylmuramoyl-L-alanyl-D-glutamyl-meso-2,6-diaminopimeloyl-D-alanyl-D-alanine <=> Undecaprenyl-diphospho-N-acetylmuramoyl-(N-acetylglucosamine)-L-alanyl-D-glutamyl-meso-2,6-diaminopimeloyl-D-alanyl-D-alanine. Undecaprenyl-diphospho-N-acetylmuramoyl-L-alanyl-D-glutamyl-meso-2,6-diaminopimeloyl-D-alanyl-D-alanine + UDP-N-acetyl-alpha-D-glucosamine <=> Undecaprenyl-diphospho-N-acetylmuramoyl-(N-acetylglucosamine)-L-alanyl-D-glutamyl-meso-2,6-diaminopimeloyl-D-alanyl-D-alanine + UDP (R05032, EC 2.4.1.227). Catalysed by UDP-N-acetylglucosamine--N-acetylmuramyl-(pentapeptide) pyrophosphoryl-undecaprenol N-acetylglucosamine transferase: murG (J7655_04345).
  UDP-glucose <=> D-Glucose 1-phosphate. UDP-glucose + H2O <=> UMP + D-Glucose 1-phosphate (R00287, EC 3.6.1.9). Catalysed by nucleoside triphosphate diphosphatase: mazG.
  Cellobiose <=> D-Glucose. Cellobiose + H2O <=> 2 D-Glucose (R00306, EC 3.2.1.21). Catalysed by beta-glucosidase: bglX.
  Cellodextrin <=> Cellobiose. Cellodextrin + (n-2) H2O <=> (n-2) D-Glucose + Cellobiose (R02887, EC 3.2.1.21). Catalysed by beta-glucosidase: bglX.
  beta-D-Glucoside <=> D-Glucose. beta-D-Glucoside + H2O <=> D-Glucose + ROH (R03527, EC 3.2.1.21). Catalysed by beta-glucosidase: bglX.
  D-Glucuronolactone <=> D-Glucarate. D-Glucuronolactone + NAD+ + 2 H2O <=> D-Glucarate + NADH + H+ (R02957, EC 1.2.1.3). Catalysed by aldehyde dehydrogenase (NAD+): J7655_09480.
  D-Glucarate <=> 5-Dehydro-4-deoxy-D-glucarate. D-Glucarate <=> 5-Dehydro-4-deoxy-D-glucarate + H2O (R02752, EC 4.2.1.40). Catalysed by glucarate dehydratase: J7655_05780, gudD (J7655_05795).
  5-Dehydro-4-deoxy-D-glucarate <=> 2,5-Dioxopentanoate. 5-Dehydro-4-deoxy-D-glucarate <=> 2,5-Dioxopentanoate + H2O + CO2 (R02279, EC 4.2.1.41). Catalysed by 5-dehydro-4-deoxyglucarate dehydratase: kdgD (J7655_05790).
  D-Glucarate <=> 2-Dehydro-3-deoxy-D-glucarate. D-Glucarate <=> 2-Dehydro-3-deoxy-D-glucarate + H2O (R08056, EC 4.2.1.40). Catalysed by glucarate dehydratase: J7655_05780, gudD.
  O-Succinyl-L-homoserine <=> 2-Oxobutanoate. O-Succinyl-L-homoserine + H2O <=> 2-Oxobutanoate + Succinate + Ammonia (R00999, EC 2.5.1.48). Catalysed by cystathionine gamma-synthase: J7655_10915.
  O-Succinyl-L-homoserine <=> L-Homocysteine. O-Succinyl-L-homoserine + Hydrogen sulfide <=> L-Homocysteine + Succinate (R01288, EC 2.5.1.48, 2.5.1.-). Catalysed by cystathionine gamma-synthase: J7655_10915; O-succinylhomoserine sulfhydrylase: J7655_12490.
  Toluate <=> cis-1,2-Dihydroxy-4-methylcyclohexa-3,5-diene-1-carboxylate. Toluate + Oxygen + NADPH + H+ <=> cis-1,2-Dihydroxy-4-methylcyclohexa-3,5-diene-1-carboxylate + NADP+ (R05291, EC 1.14.12.-). Catalysed by benzoate/toluate 1,2-dioxygenase subunit alpha: benA; benzoate/toluate 1,2-dioxygenase subunit beta: benB; benzoate/toluate 1,2-dioxygenase reductase component: J7655_17890.
  cis-1,2-Dihydroxy-4-methylcyclohexa-3,5-diene-1-carboxylate <=> 4-Methylcatechol. cis-1,2-Dihydroxy-4-methylcyclohexa-3,5-diene-1-carboxylate + NADP+ <=> 4-Methylcatechol + CO2 + NADPH + H+ (R05293, EC 1.3.1.67). Catalysed by dihydroxycyclohexadiene carboxylate dehydrogenase: J7655_17885.
  Indole-3-acetaldehyde <=> Indole-3-acetate. Indole-3-acetaldehyde + NAD+ + H2O <=> Indole-3-acetate + NADH + H+ (R02678, EC 1.2.1.3). Catalysed by aldehyde dehydrogenase (NAD+): J7655_09480.
  (Indol-3-yl)acetamide <=> Indole-3-acetate. (Indol-3-yl)acetamide + H2O <=> Indole-3-acetate + Ammonia (R03096, EC 3.5.1.4). Catalysed by amidase: J7655_13685.
  4-Hydroxybenzoyl-CoA <=> 4-Hydroxybenzoate. 4-Hydroxybenzoyl-CoA + H2O <=> 4-Hydroxybenzoate + CoA (R01301, EC 3.1.2.23). Catalysed by 4-hydroxybenzoyl-CoA thioesterase: ybgC (J7655_06050).
  3-Hydroxyanthranilate <=> Cinnavalininate. 2 3-Hydroxyanthranilate + 4 Oxygen <=> Cinnavalininate + 2 Superoxide + 2 Hydrogen peroxide + 2 H+ (R02670, EC 1.11.1.21). Catalysed by catalase-peroxidase: katG.
  Nicotinate D-ribonucleotide <=> Nicotinate. Nicotinate D-ribonucleotide + Diphosphate + ADP + Orthophosphate <=> Nicotinate + 5-Phospho-alpha-D-ribose 1-diphosphate + ATP + H2O + H+ (R01724, EC 6.3.4.21). Catalysed by nicotinate phosphoribosyltransferase: pncB (J7655_14635).
  Nicotinate <=> Nicotinamide. Nicotinamide + H2O <=> Nicotinate + Ammonia (R01268, EC 3.5.1.19). Catalysed by nicotinamidase/pyrazinamidase: J7655_14630.
  Nicotinate D-ribonucleotide <=> Deamino-NAD+. Deamino-NAD+ + H2O <=> AMP + Nicotinate D-ribonucleotide (R03004, EC 3.6.1.22, 3.6.1.9). Catalysed by NAD+ diphosphatase: nudC (J7655_11805); nucleoside triphosphate diphosphatase: mazG.
  Nicotinate D-ribonucleotide <=> Nicotinate D-ribonucleoside. Nicotinate D-ribonucleotide + H2O <=> Nicotinate D-ribonucleoside + Orthophosphate (R03346, EC 3.1.3.5). Catalysed by 5'-nucleotidase: J7655_10360; 5'/3'-nucleotidase: surE; 5'-nucleotidase / UDP-sugar diphosphatase: J7655_04730.
  NAD+ <=> NADP+. ATP + NAD+ <=> ADP + NADP+ (R00104, EC 2.7.1.23). Catalysed by NAD+ kinase: J7655_07825.
  NAD+ <=> NADP+. NADPH + NAD+ <=> NADP+ + NADH (R00112, EC 1.6.1.1). Catalysed by NAD(P) transhydrogenase: sthA (J7655_13910).
  NAD+ <=> Nicotinamide. NAD+ + Histone N6-acetyl-L-lysine + H2O <=> Nicotinamide + Histone-L-lysine + O-Acetyl-ADP-ribose + H+ (R10633, EC 2.3.1.286). Catalysed by NAD-dependent protein deacetylase/lipoamidase: cobB (J7655_03795).
  NAD+ <=> Nicotinamide. NAD+ + Protein N6-acetyl-L-lysine + H2O <=> Nicotinamide + Protein lysine + O-Acetyl-ADP-ribose + H+ (R10634, EC 2.3.1.286). Catalysed by NAD-dependent protein deacetylase/lipoamidase: cobB.
  NAD+ <=> NADP+. NADPH + NAD+ + H+ <=> NADP+ + NADH + H+ (R13176, EC 7.1.1.1). Catalysed by proton-translocating NAD(P)+ transhydrogenase subunit alpha: J7655_00110, J7655_00115; proton-translocating NAD(P)+ transhydrogenase subunit beta: J7655_00120.
  dGDP <=> dGTP. dGTP + Pyruvate <=> dGDP + Phosphoenolpyruvate (R01858, EC 2.7.1.40). Catalysed by pyruvate kinase: pyk.
  dGDP <=> dGMP. ATP + dGMP <=> ADP + dGDP (R02090, EC 2.7.4.8). Catalysed by guanylate kinase: gmk.
  dCDP <=> dCMP. ATP + dCMP <=> ADP + dCDP (R01665, EC 2.7.4.25). Catalysed by CMP/dCMP kinase: cmk.
  4-Methyl-2-oxopentanoate <=> L-Leucine. L-Leucine + H2O + NAD+ <=> 4-Methyl-2-oxopentanoate + Ammonia + NADH + H+ (R01088, EC 1.4.1.9). Catalysed by leucine dehydrogenase: J7655_06490, J7655_08095.
  GDP-mannose <=> GDP-D-mannuronate. GDP-mannose + H2O + 2 NAD+ <=> GDP-D-mannuronate + 2 NADH + 2 H+ (R00880, EC 1.1.1.132). Catalysed by GDP-mannose 6-dehydrogenase: algD (J7655_04690).
  GDP-D-mannuronate <=> (beta-D-Mannuronate)n. GDP-D-mannuronate + (beta-D-Mannuronate)n <=> (beta-D-Mannuronate)n + GDP (R08692, EC 2.4.1.33). Catalysed by mannuronan synthase: alg8 (J7655_04685); mannuronan synthase: J7655_04680.
  (beta-D-Mannuronate)n <=> (Alginate)n (R08693, EC 5.1.3.37). Catalysed by mannuronan 5-epimerase: algG (J7655_04665).
  (Alginate)n <=> Oligouronide with 4-deoxy-alpha-L-erythro-hex-4-enopyranuronosyl group (R03706, EC 4.2.2.3). Catalysed by poly(beta-D-mannuronate) lyase: J7655_04655.
  L-Alanine <=> D-Alanine (R00401, EC 5.1.1.1). Catalysed by alanine racemase: alr (J7655_01540), alr (J7655_03275).
  (1R,6S)-1,6-Dihydroxycyclohexa-2,4-diene-1-carboxylate <=> Benzoate. Benzoate + NADPH + H+ + Oxygen <=> (1R,6S)-1,6-Dihydroxycyclohexa-2,4-diene-1-carboxylate + NADP+ (R05622, EC 1.14.12.10). Catalysed by benzoate/toluate 1,2-dioxygenase subunit alpha: benA; benzoate/toluate 1,2-dioxygenase subunit beta: benB; benzoate/toluate 1,2-dioxygenase reductase component: J7655_17890.
  L-Citrulline <=> L-Arginine. L-Arginine + H2O <=> L-Citrulline + Ammonia (R00552, EC 3.5.3.6). Catalysed by arginine deiminase: arcA (J7655_04980).
  4-Guanidinobutanamide <=> 4-Guanidinobutanoate. 4-Guanidinobutanamide + H2O <=> 4-Guanidinobutanoate + Ammonia (R03180, EC 3.5.1.4). Catalysed by amidase: J7655_13685.
  4-Guanidinobutanal <=> 4-Guanidinobutanoate. 4-Guanidinobutanal + NAD+ + H2O <=> 4-Guanidinobutanoate + NADH + H+ (R03177, EC 1.2.1.54). Catalysed by 4-guanidinobutyraldehyde dehydrogenase / NAD-dependent aldehyde dehydrogenase: J7655_01500.
  Indole <=> L-Tryptophan. L-Serine + Indole <=> L-Tryptophan + H2O (R00674, EC 4.2.1.20). Catalysed by tryptophan synthase alpha chain: trpA; tryptophan synthase beta chain: trpB.
  3-Dehydroshikimate <=> Shikimate. Shikimate + NAD+ <=> 3-Dehydroshikimate + NADH + H+ (R06847, EC 1.1.1.24). Catalysed by quinate/shikimate dehydrogenase (NAD+): J7655_17725.
  Pyridoxal phosphate <=> Pyridoxamine phosphate. Pyridoxamine phosphate + H2O + Oxygen <=> Pyridoxal phosphate + Ammonia + Hydrogen peroxide (R00277, EC 1.4.3.5). Catalysed by pyridoxamine 5'-phosphate oxidase: pdxH.
  Pyridoxamine phosphate <=> Pyridoxamine. ATP + Pyridoxamine <=> ADP + Pyridoxamine phosphate (R02493, EC 2.7.1.35). Catalysed by pyridoxine kinase: pdxY.
  O-Phospho-L-serine <=> L-Cysteine. O-Phospho-L-serine + Hydrogen sulfide <=> L-Cysteine + Orthophosphate (R07274, EC 2.5.1.47). Catalysed by cysteine synthase: cysK.
  Thymine <=> Thymidine. Thymidine + Orthophosphate <=> Thymine + 2-Deoxy-D-ribose 1-phosphate (R01570, EC 2.4.2.2). Catalysed by purine/pyrimidine-nucleoside phosphorylase: J7655_11690.
  dTTP <=> dTMP. dTTP + H2O <=> dTMP + Diphosphate (R11323, EC 3.6.1.9, 3.6.1.-). Catalysed by nucleoside triphosphate diphosphatase: mazG; nucleoside triphosphate pyrophosphatase: maf.
  dTMP <=> Thymine. dTMP + H2O <=> Thymine + 2-Deoxy-D-ribose 1-phosphate (R12956, EC 3.2.2.10). Catalysed by pyrimidine/purine-5'-nucleotide nucleosidase: J7655_02350.
  Thymidine <=> dTMP. dTMP + H2O <=> Thymidine + Orthophosphate (R01569, EC 3.1.3.5). Catalysed by 5'-nucleotidase: J7655_10360; 5'/3'-nucleotidase: surE; 5'-nucleotidase / UDP-sugar diphosphatase: J7655_04730.
  7,8-Diaminononanoate <=> 8-Amino-7-(carboxyamino)nonanoate. 7,8-Diaminononanoate + CO2 <=> 8-Amino-7-(carboxyamino)nonanoate (R12933, EC 6.3.3.3). Catalysed by dethiobiotin synthetase: bioD.
  3-Hydroxypimeloyl-CoA <=> 3-Oxopimeloyl-CoA. 3-Hydroxypimeloyl-CoA + NAD+ <=> 3-Oxopimeloyl-CoA + NADH + H+ (R05305, EC 1.1.1.35). Catalysed by 3-hydroxyacyl-CoA dehydrogenase / enoyl-CoA hydratase / 3-hydroxybutyryl-CoA epimerase: J7655_12040; 3-hydroxyacyl-CoA dehydrogenase / enoyl-CoA hydratase / 3-hydroxybutyryl-CoA epimerase / enoyl-CoA isomerase: fadB.
  3-Oxopimeloyl-CoA <=> Glutaryl-CoA. 3-Oxopimeloyl-CoA + CoA <=> Glutaryl-CoA + Acetyl-CoA (R05586, EC 2.3.1.16). Catalysed by acetyl-CoA acyltransferase: J7655_06605, fadA.
  Biotin <=> Biotinyl-5'-AMP. ATP + Biotin <=> Diphosphate + Biotinyl-5'-AMP (R01074, EC 6.3.4.15). Catalysed by BirA family transcriptional regulator, biotin operon repressor / biotin---[acetyl-CoA-carboxylase] ligase: birA (J7655_18470).
  Biotinyl-5'-AMP <=> Holo-[carboxylase]. Biotinyl-5'-AMP + Apo-[carboxylase] <=> AMP + Holo-[carboxylase] (R05145, EC 6.3.4.15). Catalysed by BirA family transcriptional regulator, biotin operon repressor / biotin---[acetyl-CoA-carboxylase] ligase: birA.
  (S)-Ureidoglycine <=> (S)-Ureidoglycolate. (S)-Ureidoglycine + H2O <=> (S)-Ureidoglycolate + Ammonia (R05554, EC 3.5.3.26). Catalysed by (S)-ureidoglycine aminohydrolase: J7655_06305.
  (S)-Ureidoglycolate <=> Urea. (S)-Ureidoglycolate <=> Glyoxylate + Urea (R00776, EC 4.3.2.3). Catalysed by ureidoglycolate lyase: J7655_01820, J7655_09020.
  Urea <=> Urea-1-carboxylate. ATP + Urea + HCO3- <=> ADP + Orthophosphate + Urea-1-carboxylate (R00774, EC 6.3.4.6). Catalysed by urea/guanidine carboxylase: uca (J7655_03480).
  Urea-1-carboxylate <=> CO2. Urea-1-carboxylate + H2O <=> 2 CO2 + 2 Ammonia (R00005, EC 3.5.1.54). Catalysed by allophanate hydrolase: atzF (J7655_03490).
  Urea <=> HCO3-. Urea + 2 H2O <=> HCO3- + 2 Ammonia (R13420, EC 3.5.1.5). Catalysed by urease subunit alpha: ureC (J7655_03425); urease subunit beta: J7655_03430; urease subunit gamma: ureA (J7655_03440).
  HCO3- <=> CO2. HCO3- + H+ <=> CO2 + H2O (R10092, EC 4.2.1.1). Catalysed by carbonic anhydrase: J7655_00275.
  S-Adenosyl-L-homocysteine <=> S-Inosyl-L-homocysteine. S-Adenosyl-L-homocysteine + H2O <=> S-Inosyl-L-homocysteine + Ammonia (R00193, EC 3.5.4.28). Catalysed by 5-methylthioadenosine/S-adenosylhomocysteine deaminase: J7655_12575.
  Tetrahydrobiopterin <=> 4a-Hydroxytetrahydrobiopterin. L-Phenylalanine + Tetrahydrobiopterin + Oxygen <=> L-Tyrosine + 4a-Hydroxytetrahydrobiopterin (R07211, EC 1.14.16.1). Catalysed by phenylalanine-4-hydroxylase: J7655_06945.
  4a-Hydroxytetrahydrobiopterin <=> Dihydrobiopterin. 4a-Hydroxytetrahydrobiopterin <=> Dihydrobiopterin + H2O (R04734, EC 4.2.1.96). Catalysed by 4a-hydroxytetrahydrobiopterin dehydratase: J7655_06940.
  Tetrahydrobiopterin <=> 7,8-Dihydrobiopterin. Tetrahydrobiopterin + NADP+ <=> 7,8-Dihydrobiopterin + NADPH + H+ (R11765, EC 1.5.1.3). Catalysed by dihydrofolate reductase: J7655_19915.
  O-Acetyl-L-serine <=> S-Sulfo-L-cysteine. O-Acetyl-L-serine + Thiosulfate <=> S-Sulfo-L-cysteine + Acetate (R03132, EC 2.5.1.144). Catalysed by S-sulfo-L-cysteine synthase (O-acetyl-L-serine-dependent): cysM (J7655_13045).
  Naringenin <=> Naringenin 7-O-beta-D-glucoside. Naringenin 7-O-beta-D-glucoside + H2O <=> Naringenin + beta-D-Glucose (R13081, EC 3.2.1.21). Catalysed by beta-glucosidase: bglX.
  (S)-4-Hydroxymandelonitrile <=> Dhurrin. Dhurrin + H2O <=> (S)-4-Hydroxymandelonitrile + beta-D-Glucose (R10035, EC 3.2.1.21). Catalysed by beta-glucosidase: bglX.
  Reduced FMN <=> FMN. Reduced FMN + NADP+ <=> FMN + NADPH + H+ (R05706, EC 1.5.1.38). Catalysed by FMN reductase: ssuE.
  Reduced FMN <=> Dimethylbenzimidazole. Reduced FMN + Oxygen <=> Dimethylbenzimidazole + D-Erythrose 4-phosphate + H2O (R09083, EC 1.13.11.79). Catalysed by 5,6-dimethylbenzimidazole synthase: bluB (J7655_12945).
  Reduced FMN <=> Prenylated FMNH2. Dimethylallyl phosphate + Reduced FMN <=> Prenylated FMNH2 + Orthophosphate (R11225, EC 2.5.1.129). Catalysed by flavin prenyltransferase: ubiX.
  Formaldehyde <=> Formate. Formaldehyde + NAD+ + H2O <=> Formate + NADH + H+ (R00604, EC 1.2.1.46). Catalysed by glutathione-independent formaldehyde dehydrogenase: fdhA (J7655_19510).
  S-(Hydroxymethyl)glutathione <=> S-Formylglutathione. S-(Hydroxymethyl)glutathione + NAD+ <=> S-Formylglutathione + NADH + H+ (R06983, EC 1.1.1.284). Catalysed by S-(hydroxymethyl)glutathione dehydrogenase / alcohol dehydrogenase: J7655_07405.
  S-Formylglutathione <=> Formate. S-Formylglutathione + H2O <=> Formate + Glutathione (R00527, EC 3.1.2.12). Catalysed by S-formylglutathione hydrolase: fghA (J7655_07410).
  D-Galacturonate <=> D-Galactaro-1,5-lactone. D-Galacturonate + NAD+ <=> D-Galactaro-1,5-lactone + NADH + H+ (R10841, EC 1.1.1.203). Catalysed by uronate dehydrogenase: J7655_15125.
  Molybdoenzyme molybdenum cofactor <=> Guanylyl molybdenum cofactor. Molybdoenzyme molybdenum cofactor + GTP <=> Guanylyl molybdenum cofactor + Diphosphate (R11581, EC 2.7.7.77). Catalysed by molybdenum cofactor guanylyltransferase: mobA (J7655_12985).
  5-Oxoproline <=> L-Glutamate. ATP + 5-Oxoproline + 2 H2O <=> ADP + Orthophosphate + L-Glutamate (R00251, EC 3.5.2.9). Catalysed by 5-oxoprolinase (ATP-hydrolysing) subunit A: J7655_18615.
  Propanoate <=> Propanoyl-CoA. ATP + Propanoate + CoA <=> AMP + Diphosphate + Propanoyl-CoA (R00925, EC 6.2.1.1). Catalysed by acetyl-CoA synthetase: acs.
  Propanoate <=> Propanoyl-CoA. Acetyl-CoA + Propanoate <=> Acetate + Propanoyl-CoA (R00928, EC 2.8.3.1). Catalysed by propionate CoA-transferase: J7655_19230.
  Propanoate <=> Propanoyl phosphate. ATP + Propanoate <=> ADP + Propanoyl phosphate (R01353, EC 2.7.2.1). Catalysed by acetate kinase: J7655_16765.
  myo-Inositol 4-phosphate <=> myo-Inositol. myo-Inositol 4-phosphate + H2O <=> myo-Inositol + Orthophosphate (R01186, EC 3.1.3.25). Catalysed by myo-inositol-1(or 4)-monophosphatase: J7655_05295, J7655_15795.
  Agmatine <=> N-Carbamoylputrescine. Agmatine + H2O <=> N-Carbamoylputrescine + Ammonia (R01416, EC 3.5.3.12). Catalysed by agmatine deiminase: aguA (J7655_01990).
  N-Carbamoylputrescine <=> Putrescine. N-Carbamoylputrescine + H2O <=> Putrescine + CO2 + Ammonia (R01152, EC 3.5.1.53). Catalysed by N-carbamoylputrescine amidase: aguB (J7655_01995).
  4-Aminobutyraldehyde <=> 4-Aminobutanoate. 4-Aminobutyraldehyde + NADP+ + H2O <=> 4-Aminobutanoate + NADPH + H+ (R01986, EC 1.2.1.3). Catalysed by aldehyde dehydrogenase (NAD+): J7655_09480.
  4-Aminobutyraldehyde <=> 4-Aminobutanoate. 4-Aminobutyraldehyde + NAD+ + H2O <=> 4-Aminobutanoate + NADH + H+ (R02549, EC 1.2.1.19, 1.2.1.3, 1.2.1.-). Catalysed by aldehyde dehydrogenase (NAD+): J7655_09480; aminobutyraldehyde dehydrogenase: J7655_05190; 4-guanidinobutyraldehyde dehydrogenase / NAD-dependent aldehyde dehydrogenase: J7655_01500.
  Putrescine <=> 4-Aminobutyraldehyde. Putrescine + Pyruvate <=> 4-Aminobutyraldehyde + L-Alanine (R08714, EC 2.6.1.113). Catalysed by putrescine---pyruvate transaminase: J7655_02015, J7655_12210.
  Carboxyspermidine <=> Spermidine. Carboxyspermidine <=> Spermidine + CO2 (R09081, EC 4.1.1.96). Catalysed by carboxynorspermidine decarboxylase: J7655_16280.
  3,4-Dihydroxymandelaldehyde <=> 3,4-Dihydroxyphenylethyleneglycol. 3,4-Dihydroxyphenylethyleneglycol + NAD+ <=> 3,4-Dihydroxymandelaldehyde + NADH + H+ (R04880, EC 1.1.1.1). Catalysed by S-(hydroxymethyl)glutathione dehydrogenase / alcohol dehydrogenase: J7655_07405; alcohol dehydrogenase, propanol-preferring: adhP.
  Creatinine <=> N-Methylhydantoin. Creatinine + H2O <=> N-Methylhydantoin + Ammonia (R02922, EC 3.5.4.21). Catalysed by cytosine/creatinine deaminase: codA.
  N-Methylhydantoin <=> N-Carbamoylsarcosine. ATP + N-Methylhydantoin + 2 H2O <=> ADP + Orthophosphate + N-Carbamoylsarcosine (R03187, EC 3.5.2.14). Catalysed by N-methylhydantoinase A: J7655_09225; N-methylhydantoinase B: J7655_09230.
  L-Glutamate 5-semialdehyde <=> L-Glutamate. L-Glutamate 5-semialdehyde + NAD+ + H2O <=> L-Glutamate + NADH + H+ (R00245, EC 1.2.1.88). Catalysed by RHH-type transcriptional regulator, proline utilization regulon repressor / proline dehydrogenase / delta 1-pyrroline-5-carboxylate dehydrogenase: putA.
  3'-Phosphoadenylyl sulfate <=> Adenylyl sulfate. 3'-Phosphoadenylyl sulfate + H2O <=> Adenylyl sulfate + Orthophosphate (R00508, EC 3.1.3.7). Catalysed by 3'(2'), 5'-bisphosphate nucleotidase: cysQ (J7655_02230).
  sn-Glycerol 3-phosphate <=> Glycerone phosphate. sn-Glycerol 3-phosphate + NAD+ <=> Glycerone phosphate + NADH + H+ (R00842, EC 1.1.1.94). Catalysed by glycerol-3-phosphate dehydrogenase (NAD(P)+): J7655_11515.
  sn-Glycerol 3-phosphate <=> Glycerone phosphate. sn-Glycerol 3-phosphate + NADP+ <=> Glycerone phosphate + NADPH + H+ (R00844, EC 1.1.1.94). Catalysed by glycerol-3-phosphate dehydrogenase (NAD(P)+): J7655_11515.
  sn-Glycerol 3-phosphate <=> Glycerol. ATP + Glycerol <=> ADP + sn-Glycerol 3-phosphate (R00847, EC 2.7.1.30). Catalysed by glycerol kinase: glpK (J7655_15325).
  sn-Glycerol 3-phosphate <=> Glycerone phosphate. sn-Glycerol 3-phosphate + FAD <=> Glycerone phosphate + FADH2 (R00848, EC 1.1.5.3). Catalysed by glycerol-3-phosphate dehydrogenase: J7655_14075, glpD (J7655_15340).
  sn-Glycerol 3-phosphate <=> 1-Acyl-sn-glycerol 3-phosphate. Acyl phosphate + sn-Glycerol 3-phosphate <=> 1-Acyl-sn-glycerol 3-phosphate + Orthophosphate (R12241, EC 2.3.1.275). Catalysed by acyl phosphate:glycerol-3-phosphate acyltransferase: plsY (J7655_18765).
  Acylglycerone phosphate <=> O-Alkylglycerone phosphate. Acylglycerone phosphate + Long-chain alcohol <=> O-Alkylglycerone phosphate + Long-chain acid anion (R04311, EC 2.5.1.26). Catalysed by alkyldihydroxyacetonephosphate synthase: J7655_14080.
  1,2-Diacyl-sn-glycerol <=> Phosphatidate. ATP + 1,2-Diacyl-sn-glycerol <=> ADP + Phosphatidate (R02240, EC 2.7.1.107). Catalysed by diacylglycerol kinase (ATP): J7655_06145.
  3-(Methylthio)propanoate <=> 1,2-Dihydroxy-5-(methylthio)pent-1-en-3-one. 1,2-Dihydroxy-5-(methylthio)pent-1-en-3-one + Oxygen <=> 3-(Methylthio)propanoate + Formate + CO (R07363, EC 1.13.11.53). Catalysed by 1,2-dihydroxy-3-keto-5-methylthiopentene dioxygenase: J7655_09140.
  Ethanolamine <=> Acetaldehyde. Ethanolamine <=> Acetaldehyde + Ammonia (R00749, EC 4.3.1.7). Catalysed by ethanolamine ammonia-lyase large subunit: J7655_16130; ethanolamine ammonia-lyase small subunit: eutC (J7655_16135).
  CDP-diacylglycerol <=> Phosphatidylglycerophosphate. CDP-diacylglycerol + sn-Glycerol 3-phosphate <=> CMP + Phosphatidylglycerophosphate (R01801, EC 2.7.8.5). Catalysed by CDP-diacylglycerol---glycerol-3-phosphate 3-phosphatidyltransferase: pgsA (J7655_11075).
  Phosphatidylglycerophosphate <=> Phosphatidylglycerol. Phosphatidylglycerophosphate + H2O <=> Phosphatidylglycerol + Orthophosphate (R02029, EC 3.1.3.27). Catalysed by phosphatidylglycerophosphatase A: J7655_14505, J7655_18000.
  Cardiolipin <=> Phosphatidylglycerol. 2 Phosphatidylglycerol <=> Cardiolipin + Glycerol (R07390, EC 2.7.8.-). Catalysed by cardiolipin synthase A/B: cls (J7655_00385), J7655_05080.
  D-Glucose 6-phosphate <=> D-Glucose. ATP + D-Glucose <=> ADP + D-Glucose 6-phosphate (R00299, EC 2.7.1.2). Catalysed by glucokinase: J7655_07035.
  D-Glucose 6-phosphate <=> D-Fructose 6-phosphate (R00771, EC 5.3.1.9). Catalysed by glucose-6-phosphate isomerase: pgi.
  Glutathione <=> Cys-Gly. Glutathione + H2O <=> Cys-Gly + L-Glutamate (R00494, EC 3.4.19.13). Catalysed by gamma-glutamyltranspeptidase / glutathione hydrolase: ggt (J7655_19835).
  Cys-Gly <=> Glycine + L-Cysteine. Cys-Gly + H2O <=> L-Cysteine + Glycine (R00899, EC 3.4.11.1, 3.4.11.2). Catalysed by leucyl aminopeptidase: J7655_15970; aminopeptidase N: pepN (J7655_07850).
  Glutathione <=> (5-L-Glutamyl)-L-amino acid. Glutathione + L-Amino acid <=> Cys-Gly + (5-L-Glutamyl)-L-amino acid (R01262, EC 2.3.2.2). Catalysed by gamma-glutamyltranspeptidase / glutathione hydrolase: ggt.
  Glutathione <=> R-S-Glutathione. RX + Glutathione <=> Halide + R-S-Glutathione (R03522, EC 2.5.1.18). Catalysed by glutathione S-transferase: J7655_04400, J7655_09345, J7655_12310, J7655_15675.
  R-S-Glutathione <=> R-S-Cysteinylglycine. R-S-Glutathione + H2O <=> R-S-Cysteinylglycine + L-Glutamate (R03916, EC 2.3.2.2). Catalysed by gamma-glutamyltranspeptidase / glutathione hydrolase: ggt.
  R-S-Cysteinylglycine <=> S-Substituted L-cysteine. R-S-Cysteinylglycine + H2O <=> S-Substituted L-cysteine + Glycine (R04951, EC 3.4.11.1, 3.4.11.2). Catalysed by leucyl aminopeptidase: J7655_15970; aminopeptidase N: pepN.
  Glutathione disulfide <=> Glutathione. 2 Glutathione + NADP+ <=> Glutathione disulfide + NADPH + H+ (R00115, EC 1.8.1.7). Catalysed by glutathione reductase (NADPH): gorA (J7655_10835).
  Glutathione disulfide <=> Glutathione. Hydrogen peroxide + 2 Glutathione <=> Glutathione disulfide + 2 H2O (R00274, EC 1.11.1.9). Catalysed by glutathione peroxidase: J7655_09320, J7655_12895, J7655_16750.
  Nitroalkane <=> Nitrite. Ethylnitronate + Oxygen + Reduced FMN <=> Acetaldehyde + Nitrite + FMN + H2O (R00025, EC 1.13.12.16). Catalysed by nitronate monooxygenase: J7655_02860, J7655_18540.
  Peptide <=> L-Proline. Peptide + H2O <=> L-Proline + Peptide (R00135, EC 3.4.11.5). Catalysed by proline iminopeptidase: pip (J7655_02605).
